Citrate cycle (TCA cycle) in Haemophilus influenzae biotype aegyptius
Subsystem of 725.21 (emmamglass/PATHGENN), a genome-scale metabolic model of Haemophilus influenzae biotype aegyptius. It holds 7 reactions and 13 genes.
The model file names no subsystems; reactions are grouped by the subsystem or pathway that their identifiers have in BiGG, VMH, KEGG or MetaCyc, so a group may be only a fragment of its pathway.
The model names genes by KEGG entries, such as hif:HIBPF_10670. These are probably homologs, not this organism's own genes.

- Succinate + ATP + CoA <-> Succinyl-CoA + ADP + Phosphate in the cytosol. Succinate Thiokinase (EC 6.2.1.5), encoded by hif:HIBPF_10670 or hif:HIBPF_10680.
- Succinyl-CoA + Dihydrolipoamide-E <-> S-Succinyldihydrolipoamide-E + CoA in the cytosol. 2-oxoacid dehydrogenase family protein (EC 2.3.1.61), encoded by hif:HIBPF_05800.
- Enzyme N6-(lipoyl)lysine + 3-Carboxy-1-hydroxypropyl-ThPP <-> S-Succinyldihydrolipoamide-E + TPP in the cytosol. 2-oxoglutarate dehydrogenase E1 component, putative / oxoglutarate decarboxylase, putative / alpha-ketoglutaric dehydrogenase, putative (EC 1.2.4.2), encoded by hif:HIBPF_05790.
- 2-Oxoglutarate + TPP + H+ -> 3-Carboxy-1-hydroxypropyl-ThPP + CO2 in the cytosol. 2-Oxoglutarate Dehydrogenase E1 Component, Putative / Oxoglutarate Decarboxylase, Putative / Alpha-Ketoglutaric Dehydrogenase, Putative (EC 1.2.4.2), encoded by hif:HIBPF_05790.
- Q + Succinate <-> QH2 + Fumarate in the cytosol. Complex_II (EC 1.3.5.1), encoded by lhk:LHK_02418 or hif:HIBPF_14760 or hif:HIBPF_14740 or hiu:HIB_09680 or hiq:CGSHiGG_07670 or caba:SBC2_75270 or hpr:PARA_05120.
- L-Malate <-> H2O + Fumarate in the cytosol. Fumarate Hydratase (EC 4.2.1.2), encoded by hif:HIBPF_07650.
- L-Malate + NAD <-> NADH + Oxaloacetate + H+ in the cytosol. Malate Dehydrogenase (Nad) (EC 1.1.1.299, 1.1.1.37), encoded by hif:HIBPF_10540.

Genes: hif:HIBPF_10670, hif:HIBPF_10680, hif:HIBPF_05790, lhk:LHK_02418, hif:HIBPF_14760, hif:HIBPF_14740, hiu:HIB_09680, hiq:CGSHiGG_07670, caba:SBC2_75270, hpr:PARA_05120, hif:HIBPF_10540, hif:HIBPF_05800, hif:HIBPF_07650